251226_iABA974_updated_ETC (AzizBenA/iABA974_SoF1_GEM): PHAs Metabolism
Organism: an organism or community that the file does not name
86 reactions and 4 genes.
The model file names no subsystems; reactions are grouped by the subsystem or pathway that their identifiers have in BiGG, VMH, KEGG or MetaCyc, so a group may be only a fragment of its pathway.

- (R)-3-Hydroxytetradecanoyl-[acyl-carrier protein] + Coenzyme A <-> Acyl carrier protein + (R)-3-hydroxytetradecanoyl-coa in the cytosol. 3 Hydroxyacyl ACPCoA Transacylase, no gene assigned.
- (R)-3-hydroxytetradecanoyl-coa <-> H2O + Trans-Tetradec-2-enoyl-CoA in the cytosol. 3 hydroxyacyl Coa dehydratase   3R  3 hydroxytetradecanoyl CoA, encoded by AAFOLC_13640.
- (R)-3-hydroxytetradecanoyl-coa + H2O -> 3 Hydroxytetradecanoic acid + Coenzyme A + H+ in the cytosol. R hydroxy acyl CoA thioesterase  C140, encoded by AAFOLC_00890.
- 3 Hydroxytetradecanoic acid + ATP + Coenzyme A -> (R)-3-hydroxytetradecanoyl-coa + AMP + Diphosphate in the cytosol. R 3 Hydroxyacid Acyl CoA Synthetase  C140, no gene assigned.
- 3-Oxotetradecanoyl-CoA + H+ + Nicotinamide adenine dinucleotide phosphate - reduced <-> (R)-3-hydroxytetradecanoyl-coa + Nicotinamide adenine dinucleotide phosphate in the cytosol. 3R  3 Hydroxyacyl CoANADP oxidoreductase (EC 1.1.1.36), encoded by AAFOLC_09690.
- 3 Hydroxy 4 acetylthiobutanyl CoA + H2O -> 3 Hydroxy 4 acetylthiobutanoic acid + Coenzyme A + H+ in the cytosol. 3 Hydroxy 4 Acetylthiobutanoyl CoA Hydrolase, encoded by AAFOLC_00890.
- 3 Hydroxpypentoyl CoA <-> H2O + Pent-2-enoyl-CoA in the cytosol. 3 hydroxyacyl Coa dehydratase   3R  3 hydroxypentanoyl CoA, encoded by AAFOLC_09565 or AAFOLC_13640.
- 3 Hydroxpypentoyl CoA + H2O -> 3 Hydroxypentanoic acid + Coenzyme A + H+ in the cytosol. R hydroxy acyl CoA thioesterase  C50, encoded by AAFOLC_00890.
- 3-Oxodecanoyl-CoA + H+ + Nicotinamide adenine dinucleotide phosphate - reduced <-> (R)-Hydroxydecanoyl-CoA + Nicotinamide adenine dinucleotide phosphate in the cytosol. 3R  3 Hydroxyacyl CoANADP oxidoreductase (EC 1.1.1.36), encoded by AAFOLC_09690.
- (R)-Hydroxydecanoyl-CoA <-> Trans-Dec-2-enoyl-CoA + H2O in the cytosol. 3 hydroxyacyl Coa dehydratase   3R  3 hydroxydecanoyl CoA, encoded by AAFOLC_13640.
- (R)-Hydroxydecanoyl-CoA + H2O -> 3 hydroxydecanoic acid + Coenzyme A + H+ in the cytosol. R hydroxy acyl CoA thioesterase  C100, encoded by AAFOLC_00890.
- 3 hydroxydecanoic acid + ATP + Coenzyme A -> (R)-Hydroxydecanoyl-CoA + AMP + Diphosphate in the cytosol. R 3 Hydroxyacid Acyl CoA Synthetase  C100, no gene assigned.
- 3 oxo 4Z decenoyl CoA + H+ + Nicotinamide adenine dinucleotide phosphate - reduced <-> 3 Hydroxy 4Z decenoyl CoA + Nicotinamide adenine dinucleotide phosphate in the cytosol. 3R  3 Hydroxyacyl CoANADP oxidoreductase, encoded by AAFOLC_09690.
- 3 Hydroxy 4Z decenoyl CoA <-> 2 trans 4 cis decadienoyl CoA + H2O in the cytosol. 3 hydroxyacyl Coa dehydratase   R  3 hydroxy  4Z  decenyl CoA, encoded by AAFOLC_13640.
- 3 Hydroxy 4Z decenoyl CoA + H2O -> 3 Hydroxy 4Z decenic acid + Coenzyme A + H+ in the cytosol. R hydroxy phenyl acyl CoA thioesterase  C101, encoded by AAFOLC_00890.
- 3 Hydroxy 4Z decenic acid + ATP + Coenzyme A -> 3 Hydroxy 4Z decenoyl CoA + AMP + Diphosphate in the cytosol. R 3 Hydroxyacid Acyl CoA Synthetase  C101, no gene assigned.
- 3-Oxododecanoyl-CoA + H+ + Nicotinamide adenine dinucleotide phosphate - reduced <-> (R)-3-Hydroxydodecanoyl-CoA + Nicotinamide adenine dinucleotide phosphate in the cytosol. R  Hydroxyacyl CoANADP oxidoreductase, encoded by AAFOLC_09690.
- (R)-3-Hydroxydodecanoyl-CoA <-> Trans-Dodec-2-enoyl-CoA + H2O in the cytosol. 3 hydroxyacyl Coa dehydratase   3R  3 hydroxydodecanoyl CoA, encoded by AAFOLC_13640.
- (R)-3-Hydroxydodecanoyl-CoA + H2O -> 3 Hydroxydodecanoic acid + Coenzyme A + H+ in the cytosol. R hydroxy acyl CoA thioesterase  C120, encoded by AAFOLC_00890.
- 3 Hydroxydodecanoic acid + ATP + Coenzyme A -> (R)-3-Hydroxydodecanoyl-CoA + AMP + Diphosphate in the cytosol. R 3 Hydroxyacid Acyl CoA Synthetase  C120, no gene assigned.
- 3 oxo 5Z dodedecenyl CoA + H+ + Nicotinamide adenine dinucleotide phosphate - reduced <-> (R)-Hydroxydodecanoyl-5-en-CoA + Nicotinamide adenine dinucleotide phosphate in the cytosol. R  Hydroxyacyl CoANADP oxidoreductase, encoded by AAFOLC_09690.
- (R)-Hydroxydodecanoyl-5-en-CoA <-> Trans cis dodedeca 2 5 dienoyl CoA + H2O in the cytosol. 3 hydroxyacyl Coa dehydratase   3R  3 hydroxy  5Z  dodedecenyl CoA, encoded by AAFOLC_13640.
- (R)-Hydroxydodecanoyl-5-en-CoA + H2O -> 3 Hydroxydodecanoic 5 en acid + Coenzyme A + H+ in the cytosol. R hydroxy acyl CoA thioesterase  C121, encoded by AAFOLC_00890.
- 3 Hydroxydodecanoic 5 en acid + ATP + Coenzyme A -> (R)-Hydroxydodecanoyl-5-en-CoA + AMP + Diphosphate in the cytosol. R 3 Hydroxyacid Acyl CoA Synthetase  C121, no gene assigned.
- 3 oxo 6Z dodedecenyl CoA + H+ + Nicotinamide adenine dinucleotide phosphate - reduced <-> 3 hydroxy 6Z dodedecenyl CoA + Nicotinamide adenine dinucleotide phosphate in the cytosol. R  Hydroxyacyl CoANADP oxidoreductase, encoded by AAFOLC_09690.
- 3 hydroxy 6Z dodedecenyl CoA <-> Trans cis dodedec 2 6 dienoyl CoA + H2O in the cytosol. 3 hydroxyacyl Coa dehydratase   R  3 hydroxy  6Z  dodedecenyl CoA, encoded by AAFOLC_13640.
- 3 hydroxy 6Z dodedecenyl CoA + H2O -> 3 Hydroxydodecanoic 6 en acid + Coenzyme A + H+ in the cytosol. R hydroxy acyl CoA thioesterase  C121d6, encoded by AAFOLC_00890.
- 3 Hydroxydodecanoic 6 en acid + ATP + Coenzyme A -> 3 hydroxy 6Z dodedecenyl CoA + AMP + Diphosphate in the cytosol. R 3 Hydroxyacid Acyl CoA Synthetase  C121d6, no gene assigned.
- 3 oxo 5Z tetradecenyl CoA + H+ + Nicotinamide adenine dinucleotide phosphate - reduced <-> 3 hydroxy 5Z tetradecenyl CoA + Nicotinamide adenine dinucleotide phosphate in the cytosol. R  Hydroxyacyl CoANADP oxidoreductase, encoded by AAFOLC_09690.
- 3 hydroxy 5Z tetradecenyl CoA <-> H2O + Trans cis tetradeca 2 5 dienoyl CoA in the cytosol. 3 hydroxyacyl Coa dehydratase   3R  3 hydroxy  5Z  tetradecenyl CoA, encoded by AAFOLC_13640.
- 3 hydroxy 5Z tetradecenyl CoA + H2O -> 3 hydroxy 5Z tetradecenic acid + Coenzyme A + H+ in the cytosol. R hydroxy acyl CoA thioesterase  C141, encoded by AAFOLC_00890.
- 3 hydroxy 5Z tetradecenic acid + ATP + Coenzyme A -> 3 hydroxy 5Z tetradecenyl CoA + AMP + Diphosphate in the cytosol. R 3 Hydroxyacid Acyl CoA Synthetase  C141, no gene assigned.
- 3 oxo 7Z tetradecenyl CoA + H+ + Nicotinamide adenine dinucleotide phosphate - reduced <-> (R)-3-hydroxy-cis-myristol-7-eoyl-CoA + Nicotinamide adenine dinucleotide phosphate in the cytosol. R  Hydroxyacyl CoANADP oxidoreductase, encoded by AAFOLC_09690.
- (R)-3-hydroxy-cis-myristol-7-eoyl-CoA <-> H2O + Trans cis tetradeca 2 7 dienoyl CoA in the cytosol. 3 hydroxyacyl Coa dehydratase   3R  3 hydroxy  7Z  tetradecenyl CoA, encoded by AAFOLC_13640.
- (R)-3-hydroxy-cis-myristol-7-eoyl-CoA + H2O -> 3 hydroxy cis myristol 7 en + Coenzyme A + H+ in the cytosol. R hydroxy acyl CoA thioesterase  C141, encoded by AAFOLC_00890.
- 3 hydroxy cis myristol 7 en + ATP + Coenzyme A -> (R)-3-hydroxy-cis-myristol-7-eoyl-CoA + AMP + Diphosphate in the cytosol. R 3 Hydroxyacid Acyl CoA Synthetase  C141, no gene assigned.
- 3 oxo 5Z 8Z tetradec dienyl CoA + H+ + Nicotinamide adenine dinucleotide phosphate - reduced <-> 3 hydroxy 5Z 8Z tetradecedienyl CoA + Nicotinamide adenine dinucleotide phosphate in the cytosol. R  Hydroxyacyl CoANADP oxidoreductase, encoded by AAFOLC_09690.
- 3 hydroxy 5Z 8Z tetradecedienyl CoA <-> H2O + Trans cis cis tetradec 2 5 8 trienoyl CoA in the cytosol. 3 hydroxyacyl Coa dehydratase   3R  3 hydroxy 5Z 8Z  tetradecedienyl CoA, encoded by AAFOLC_13640.
- 3 hydroxy 5Z 8Z tetradecedienyl CoA + H2O -> 3 hydroxy 5Z 8Z tetradecedienic acid + Coenzyme A + H+ in the cytosol. R hydroxy acyl CoA thioesterase  C142, encoded by AAFOLC_00890.
- 3-Oxohexanoyl-CoA + H+ + Nicotinamide adenine dinucleotide phosphate - reduced <-> (R)-Hydroxyhexanoyl-CoA + Nicotinamide adenine dinucleotide phosphate in the cytosol. 3R  3 Hydroxyacyl CoANADP oxidoreductase (EC 1.1.1.36), encoded by AAFOLC_09690.
- (R)-Hydroxyhexanoyl-CoA <-> H2O + Trans-Hex-2-enoyl-CoA in the cytosol. 3 hydroxyacyl Coa dehydratase   3R  3 hydroxyhexanoyl CoA, encoded by AAFOLC_09565 or AAFOLC_13640.
- (R)-Hydroxyhexanoyl-CoA + H2O -> 3 hydroxyhexanoic acid + Coenzyme A + H+ in the cytosol. R hydroxy acyl CoA thioesterase  C60, encoded by AAFOLC_00890.
- 3 hydroxyhexanoic acid + ATP + Coenzyme A -> (R)-Hydroxyhexanoyl-CoA + AMP + Diphosphate in the cytosol. R 3 Hydroxyacid Acyl CoA Synthetase  C60, no gene assigned.
- 3 oxoheptanoyl CoA + H+ + Nicotinamide adenine dinucleotide phosphate - reduced <-> 3 Hydroxyheptanoyl CoA + Nicotinamide adenine dinucleotide phosphate in the cytosol. 3R  3 Hydroxyacyl CoANADP oxidoreductase, encoded by AAFOLC_09690.
- 3 Hydroxyheptanoyl CoA <-> H2O + Hep 2 enoyl CoA in the cytosol. 3 hydroxyacyl Coa dehydratase   3R  3 hydroxyheptanoyl CoA, encoded by AAFOLC_09565 or AAFOLC_13640.
- 3 Hydroxyheptanoyl CoA + H2O -> 3 hydroxyheptanoic acid + Coenzyme A + H+ in the cytosol. R hydroxy acyl CoA thioesterase  C70, encoded by AAFOLC_00890.
- 3-Oxooctanoyl-CoA + H+ + Nicotinamide adenine dinucleotide phosphate - reduced <-> (R)-Hydroxyoctanoyl-CoA + Nicotinamide adenine dinucleotide phosphate in the cytosol. 3R  3 Hydroxyacyl CoANADP oxidoreductase (EC 1.1.1.36), encoded by AAFOLC_09690.
- (R)-Hydroxyoctanoyl-CoA <-> H2O + Trans-Oct-2-enoyl-CoA in the cytosol. 3 hydroxyacyl Coa dehydratase   3R  3 hydroxyoctanoyl CoA, encoded by AAFOLC_09565 or AAFOLC_13640.
- (R)-Hydroxyoctanoyl-CoA + H2O -> 3 hydroxyoctanoic acid + Coenzyme A + H+ in the cytosol. R hydroxy acyl CoA thioesterase  C80, encoded by AAFOLC_00890.
- 3 hydroxyoctanoic acid + ATP + Coenzyme A -> (R)-Hydroxyoctanoyl-CoA + AMP + Diphosphate in the cytosol. R 3 Hydroxyacid Acyl CoA Synthetase  C80, no gene assigned.
- 3 Oxononanoyl CoA + H+ + Nicotinamide adenine dinucleotide phosphate - reduced <-> 3 Hydroxynonanoyl CoA + Nicotinamide adenine dinucleotide phosphate in the cytosol. 3R  3 Hydroxyacyl CoANADP oxidoreductase, encoded by AAFOLC_09690.
- 3 Hydroxynonanoyl CoA <-> H2O + Nona 2 enoyl CoA in the cytosol. 3 hydroxyacyl Coa dehydratase   3R  3 hydroxynonanoyl CoA, encoded by AAFOLC_09565 or AAFOLC_13640.
- 3 Hydroxynonanoyl CoA + H2O -> 3 hydroxynonanoic acid + Coenzyme A + H+ in the cytosol. R hydroxy acyl CoA thioesterase  C90, encoded by AAFOLC_00890.
- 3 Oxophenyldecanoyl CoA + H+ + Nicotinamide adenine dinucleotide phosphate - reduced <-> 3 Hydroxyphenyldecanoyl CoA + Nicotinamide adenine dinucleotide phosphate in the cytosol. R  Hydroxyacyl CoANADP oxidoreductase, encoded by AAFOLC_09690.
- 3 Hydroxyphenyldecanoyl CoA <-> H2O + Phenyl deca 2 enoyl CoA in the cytosol. 3 hydroxyacyl Coa dehydratase   3R  3 hydroxyphenyldecanoyl CoA, encoded by AAFOLC_13640.
- 3 Hydroxyphenyldecanoyl CoA + H2O -> 3 Hydroxy 10 phenyldecanoic acid + Coenzyme A + H+ in the cytosol. R hydroxy phenyl acyl CoA thioesterase  Phenyl C100, encoded by AAFOLC_00890.
- 3 Oxophenylbutanoyl CoA + H+ + Nicotinamide adenine dinucleotide phosphate - reduced <-> 3 Hydroxyphenylbutanoyl CoA + Nicotinamide adenine dinucleotide phosphate in the cytosol. R  Hydroxyacyl CoANADP oxidoreductase, encoded by AAFOLC_09690.
- 3 Hydroxyphenylbutanoyl CoA <-> H2O + 4 Phenyl but 2 enoyl CoA in the cytosol. 3 hydroxyacyl Coa dehydratase   3R  3 hydroxyphenylbutanoyl CoA, encoded by AAFOLC_13640.
- 3 Hydroxyphenylbutanoyl CoA + H2O -> 3 Hydroxyphenylbutanoic acid + Coenzyme A + H+ in the cytosol. R hydroxy phenyl acyl CoA thioesterase  Phenyl C40, encoded by AAFOLC_00890.
- 3 Oxophenylpentanoyl CoA + H+ + Nicotinamide adenine dinucleotide phosphate - reduced <-> 3 Hydroxyphenylpentanoyl CoA + Nicotinamide adenine dinucleotide phosphate in the cytosol. R  Hydroxyacyl CoANADP oxidoreductase, encoded by AAFOLC_09690.
- 3 Hydroxyphenylpentanoyl CoA <-> H2O + Phenyl pent 2 enoyl CoA in the cytosol. 3 hydroxyacyl Coa dehydratase   3R  3 hydroxyphenylpentanoyl CoA, encoded by AAFOLC_09565 or AAFOLC_13640.
- 3 Hydroxyphenylpentanoyl CoA + H2O -> 3 Hydroxy 5 phenylpentanoic acic + Coenzyme A + H+ in the cytosol. R hydroxy phenyl acyl CoA thioesterase  Phenyl C50, encoded by AAFOLC_00890.
- 3 Hydroxy 5 phenylpentanoic acic + ATP + Coenzyme A -> 3 Hydroxyphenylpentanoyl CoA + AMP + Diphosphate in the cytosol. R 3 Hydroxyacid Acyl CoA Synthetase  Phenyl C50, no gene assigned.
- 3 Oxophenylhexanoyl CoA + H+ + Nicotinamide adenine dinucleotide phosphate - reduced <-> 3 Hydroxyphenylhexanoyl CoA + Nicotinamide adenine dinucleotide phosphate in the cytosol. R  Hydroxyacyl CoANADP oxidoreductase, encoded by AAFOLC_09690.
- 3 Hydroxyphenylhexanoyl CoA <-> H2O + Phenyl hexa 2 enoyl CoA in the cytosol. 3 hydroxyacyl Coa dehydratase   3R  3 hydroxyphenylhexanoyl CoA, encoded by AAFOLC_09565 or AAFOLC_13640.
- 3 Hydroxyphenylhexanoyl CoA + H2O -> 3 Hydroxy 6 phenylhexanoic acid + Coenzyme A + H+ in the cytosol. R hydroxy phenyl acyl CoA thioesterase  Phenyl C60, encoded by AAFOLC_00890.
- 3 Hydroxy 6 phenylhexanoic acid + ATP + Coenzyme A -> 3 Hydroxyphenylhexanoyl CoA + AMP + Diphosphate in the cytosol. R 3 Hydroxyacid Acyl CoA Synthetase  Phenyl C60, no gene assigned.
- 3 Oxophenylheptanoyl CoA + H+ + Nicotinamide adenine dinucleotide phosphate - reduced <-> 3 Hydroxyphenylheptanoyl CoA + Nicotinamide adenine dinucleotide phosphate in the cytosol. R  Hydroxyacyl CoANADP oxidoreductase, encoded by AAFOLC_09690.
- 3 Hydroxyphenylheptanoyl CoA <-> H2O + Phenyl hepta 2 enoyl CoA in the cytosol. 3 hydroxyacyl Coa dehydratase   3R  3 hydroxyphenylheptanoyl CoA, encoded by AAFOLC_09565 or AAFOLC_13640.
- 3 Hydroxyphenylheptanoyl CoA + H2O -> 3 Hydroxy 7 phenylheptanoic acid + Coenzyme A + H+ in the cytosol. R hydroxy phenyl acyl CoA thioesterase  Phenyl C70, encoded by AAFOLC_00890.
- 3 Oxophenyloctanoyl CoA + H+ + Nicotinamide adenine dinucleotide phosphate - reduced <-> 3 Hydroxyphenyloctanoyl CoA + Nicotinamide adenine dinucleotide phosphate in the cytosol. R  Hydroxyacyl CoANADP oxidoreductase, encoded by AAFOLC_09690.
- 3 Hydroxyphenyloctanoyl CoA <-> H2O + Phenyl octa 2 enoyl CoA in the cytosol. 3 hydroxyacyl Coa dehydratase   3R  3 hydroxyphenyloctanoyl CoA, encoded by AAFOLC_09565 or AAFOLC_13640.
- 3 Hydroxyphenyloctanoyl CoA + H2O -> 3 Hydroxy 8 phenyloctanoic acid + Coenzyme A + H+ in the cytosol. R hydroxy phenyl acyl CoA thioesterase  Phenyl C80, encoded by AAFOLC_00890.
- 3 Oxophenylnonanoyl CoA + H+ + Nicotinamide adenine dinucleotide phosphate - reduced <-> 3 Hydroxyphenylnonanoyl CoA + Nicotinamide adenine dinucleotide phosphate in the cytosol. R  Hydroxyacyl CoANADP oxidoreductase, encoded by AAFOLC_09690.
- 3 Hydroxyphenylnonanoyl CoA <-> H2O + Phenyl nona 2 enoyl CoA in the cytosol. 3 hydroxyacyl Coa dehydratase   3R  3 hydroxyphenylnonanoyl CoA, encoded by AAFOLC_09565 or AAFOLC_13640.
- 3 Hydroxyphenylnonanoyl CoA + H2O -> 3 Hydroxy 9 phenylnonanoic acid + Coenzyme A + H+ in the cytosol. R hydroxy phenyl acyl CoA thioesterase  Phenyl C90, encoded by AAFOLC_00890.
- 3 Oxo 6 acetylthiohexanoyl CoA + H+ + Nicotinamide adenine dinucleotide phosphate - reduced <-> 3 Hydroxy 6 acetylthiohexanoyl CoA + Nicotinamide adenine dinucleotide phosphate in the cytosol. R  Hydroxyacyl CoANADP oxidoreductase, encoded by AAFOLC_09690.
- 3 Hydroxy 6 acetylthiohexanoyl CoA <-> 6 acetylthiohex 2 enoyl CoA + H2O in the cytosol. 3 hydroxyacyl Coa dehydratase   3R  3 hydroxy 6 acetylthiohexanoyl CoA, encoded by AAFOLC_09565 or AAFOLC_13640.
- 3 Hydroxy 6 acetylthiohexanoyl CoA + H2O -> 3 Hydroxy 6acetylthiohexanoic acid + Coenzyme A + H+ in the cytosol. R hydroxy acetylthio acyl CoA thioesterase  Acetylthio C60, encoded by AAFOLC_00890.
- 3 Hydroxy 6acetylthiohexanoic acid + ATP + Coenzyme A -> 3 Hydroxy 6 acetylthiohexanoyl CoA + AMP + Diphosphate in the cytosol. R 3 Hydroxyacid Acyl CoA Synthetase  Acetylthio C60, no gene assigned.
- 3 Hydroxyhexadecanoic acid + ATP + Coenzyme A -> 3 Hydroxyhexadecanoyl CoA + AMP + Diphosphate in the cytosol. R 3 Hydroxyacid Acyl CoA Synthetase  C160, no gene assigned.
- 3 Hydroxyhexadecanoyl CoA <-> H2O + Trans-Hexadec-2-enoyl-CoA in the cytosol. 3 hydroxyacyl Coa dehydratase   3R  3 hydroxyhexadecanoyl CoA, encoded by AAFOLC_13640.
- 3 Hydroxyhexadecanoyl CoA + H2O -> 3 Hydroxyhexadecanoic acid + Coenzyme A + H+ in the cytosol. R hydroxy acyl CoA thioesterase  C160, encoded by AAFOLC_00890.
- 3 Hydroxy 4 acetylthiobutanoic acid + ATP + Coenzyme A -> 3 Hydroxy 4 acetylthiobutanyl CoA + AMP + Diphosphate in the cytosol. R 3 Hydroxyacid Acyl CoA Synthetase  Acetylthio C40, no gene assigned.
- 3 Hydroxy 4 acetylthiobutanyl CoA <-> 4 acetylthiobut 2 enoyl CoA + H2O in the cytosol. 3 hydroxyacyl Coa dehydratase   3R  3 hydroxy 4 acetylthiobutanoyl CoA, encoded by AAFOLC_13640.
- 3 Hydroxy 4 acetylthiobutanyl CoA + H2O -> 3 Hydroxy 4 acetylthiobutanoic acid + Coenzyme A + H+ in the cytosol. R hydroxy acetylthio acyl CoA thioesterase  Acetylthio C40, encoded by AAFOLC_00890.

Genes: AAFOLC_00890, AAFOLC_09565, AAFOLC_13640, AAFOLC_09690